Glycosphingolipid metabolism in Homo sapiens
Subsystem of blankName (saracardoso/Metabolic_Models), a genome-scale metabolic model of Homo sapiens. It holds 21 reactions and 78 genes.

1. MAR00787, EC 3.2.1.45
   glucosylceramide pool + H2O -> ceramide pool + glucose  (lysosome)
   Genes: GBA1 or SAPCD1

2. MAR00794, EC 3.1.6.2
   dehydroepiandrosterone sulfate + H2O -> dehydroepiandrosterone + H+ + sulfate  (cytosol)
   Genes: STS

3. MAR00797, EC 3.1.4.12
   H2O + SM pool -> ceramide pool + H+ + phosphocholine  (lysosome)
   Genes: SMPD3 or SMPD2 or SMPD4 or SMPD1 or ENPP7 Closed in the default model.

4. MAR00808, EC 3.2.1.52
   globoside + H2O -> globotriaosylceramide + N-acetylgalactosamine  (lysosome)
   Genes: HEXB or HEXD or HEXA

5. MAR00804, EC 3.2.1.52
   globotriaosylceramide + H2O -> galactose + LacCer pool  (lysosome)
   Genes: HEXB or HEXD or HEXA

6. MAR00832, EC 3.2.1.23
   GM1 + H2O -> galactose + GM2  (lysosome)
   Genes: LCT and GLB1L and GLB1 and TMPPE

7. MAR00835
   GM2 + GM2A -> GM2A-GM2  (lysosome)
   Genes: GM2A

8. MAR00836, EC 3.2.1.52
   GM2A-GM2 + H2O -> GM2A + GM3 + N-acetylgalactosamine  (lysosome)
   Genes: HEXB or HEXD or HEXA

9. MAR00826, EC 3.2.1.18
   GM3 + H2O -> LacCer pool + N-acetylneuraminate  (lysosome)
   Genes: NEU2 or NEU3 or NEU4 or NEU1

10. MAR00914, EC 3.2.1.46
   H2O + psychosine -> galactose + sphingosine  (lysosome)
   Genes: GALC
   Evidence: PMID 8281145

11. MAR00919, EC 2.4.1.45
   ceramide pool + UDP-galactose -> D-galactosyl-N-acylsphingosine + H+ + UDP  (cytosol)
   Genes: UGT8
   Evidence: PMID 9125199, 423891, 423891, 423891, 9125199, 9125199

12. MAR00924, EC 2.4.1.-
   D-galactosyl-N-acylsphingosine + UDP-galactose -> digalactosylceramide + H+ + UDP  (cytosol)
   Genes: GLT8D1 or B4GALT7 or PIGV or PIGB or POMGNT1 or B4GALT1 or UGGT2 or GALNTL5 or GALNT7 or B4GALT2 or A4GNT or B4GALT6 or PIGZ or GLT8D2 or B4GALT4 or GCNT7 or STT3A or UGGT1 or B4GALNT3 or PIGM or OGT or GBGT1 or B3GNT7 or B4GALT5 or B4GALT3 or B3GALT2 or B3GALNT2 or POGLUT1 or STT3B or B4GALNT2 or MGAT5B or B3GNT2 or B3GALT1 or FUT9 or POFUT3 or QTGAL or B3GNT4 or B3GNT5 or B3GNT8 or B3GNT3 or FUT7 or B4GALNT4 or B3GALT5 or B3GLCT or ALG1L1P or FUT4 or POFUT4 or B3GNT6 or GLT6D1 or MGAT4D or B3GNT9 or ALG1L2
   Evidence: PMID 7930586, 7930586, 7930586

13. MAR00920, EC 2.4.1.45
   ceramide pool + UDP-galactose -> D-galactosyl-N-acylsphingosine + H+ + UDP  (Golgi apparatus)
   Genes: UGT8
   Evidence: PMID 9125199, 423891, 423891, 423891, 9125199, 9125199

14. MAR00925, EC 2.4.1.-
   D-galactosyl-N-acylsphingosine + UDP-galactose -> digalactosylceramide + H+ + UDP  (Golgi apparatus)
   Genes: GLT8D1 or B4GALT7 or PIGV or PIGB or POMGNT1 or B4GALT1 or UGGT2 or GALNTL5 or GALNT7 or B4GALT2 or A4GNT or B4GALT6 or PIGZ or GLT8D2 or B4GALT4 or GCNT7 or STT3A or UGGT1 or B4GALNT3 or PIGM or OGT or GBGT1 or B3GNT7 or B4GALT5 or B4GALT3 or B3GALT2 or B3GALNT2 or POGLUT1 or STT3B or B4GALNT2 or MGAT5B or B3GNT2 or B3GALT1 or FUT9 or POFUT3 or QTGAL or B3GNT4 or B3GNT5 or B3GNT8 or B3GNT3 or FUT7 or B4GALNT4 or B3GALT5 or B3GLCT or ALG1L1P or FUT4 or POFUT4 or B3GNT6 or GLT6D1 or MGAT4D or B3GNT9 or ALG1L2
   Evidence: PMID 7930586, 7930586, 7930586 Closed in the default model.

15. MAR00921, EC 2.4.1.45
   ceramide pool + UDP-galactose -> D-galactosyl-N-acylsphingosine + H+ + UDP  (endoplasmic reticulum)
   Genes: UGT8
   Evidence: PMID 9125199, 423891, 423891, 423891, 9125199, 9125199

16. MAR00926, EC 2.4.1.-
   glucosylceramide pool + UDP-galactose -> H+ + LacCer pool + UDP  (cytosol)
   Genes: GLT8D1 or B4GALT7 or PIGV or PIGB or POMGNT1 or B4GALT1 or UGGT2 or GALNTL5 or GALNT7 or B4GALT2 or A4GNT or B4GALT6 or PIGZ or GLT8D2 or B4GALT4 or GCNT7 or STT3A or UGGT1 or B4GALNT3 or PIGM or OGT or GBGT1 or B3GNT7 or B4GALT5 or B4GALT3 or B3GALT2 or B3GALNT2 or POGLUT1 or STT3B or B4GALNT2 or MGAT5B or B3GNT2 or B3GALT1 or FUT9 or POFUT3 or QTGAL or B3GNT4 or B3GNT5 or B3GNT8 or B3GNT3 or FUT7 or B4GALNT4 or B3GALT5 or B3GLCT or ALG1L1P or FUT4 or POFUT4 or B3GNT6 or GLT6D1 or MGAT4D or B3GNT9 or ALG1L2
   Evidence: PMID 11172001, 11172001, 11172001 Closed in the default model.

17. N-Acylsphingosine Galactosyltransferase, EC 2.4.1.47
   UDP-galactose + ceramide pool -> H+ + UDP + D-galactosyl-N-acylsphingosine  (extracellular)
   Evidence: PMID 423891, 9125199 Closed in the default model.

18. N-Acylsphingosine Galactosyltransferase, EC 2.4.1.47
   UDP-galactose + ceramide pool -> H+ + UDP + D-galactosyl-N-acylsphingosine  (nucleus)
   Evidence: PMID 423891, 9125199 Closed in the default model.

19. MAR00790, EC 3.1.6.8
   H2O + sulfatide -> D-galactosyl-N-acylsphingosine + H+ + sulfate  (lysosome)
   Genes: ARSD or ARSA or ARSL

20. MAR00792, EC 2.8.2.11
   D-galactosyl-N-acylsphingosine + PAPS -> H+ + PAP + sulfatide  (lysosome)
   Genes: GAL3ST1

21. MAR00793, EC 3.2.1.46
   D-galactosyl-N-acylsphingosine + H2O -> ceramide pool + glucose  (lysosome)
   Genes: GALC

Genes: GBA1, SAPCD1, ARSD, ARSA, ARSL, GAL3ST1, GALC, STS, SMPD3, SMPD2, SMPD4, SMPD1, ENPP7, HEXB, HEXD, HEXA, NEU2, NEU3, NEU4, NEU1, LCT, GLB1L, GLB1, TMPPE, GM2A, UGT8, GLT8D1, B4GALT7, PIGV, PIGB, POMGNT1, B4GALT1, UGGT2, GALNTL5, GALNT7, B4GALT2, A4GNT, B4GALT6, PIGZ, GLT8D2, B4GALT4, GCNT7, STT3A, UGGT1, B4GALNT3, PIGM, OGT, GBGT1, B3GNT7, B4GALT5, B4GALT3, B3GALT2, B3GALNT2, POGLUT1, STT3B, B4GALNT2, MGAT5B, B3GNT2, B3GALT1, FUT9, POFUT3, QTGAL, B3GNT4, B3GNT5, B3GNT8, B3GNT3, FUT7, B4GALNT4, B3GALT5, B3GLCT, ALG1L1P, FUT4, POFUT4, B3GNT6, GLT6D1, MGAT4D, B3GNT9, ALG1L2